# Cardiolipin Biosynthesis CL(13:0/16:0/i-18:0/a-25:0) (SMP0269574)

Organism: Mus musculus
Category: Metabolite Pathway / Metabolic

## Summary
Cardiolipin (CL) is an important component of the inner mitochondrial membrane where it constitutes about 20% of the total lipid composition. It is essential for the optimal function of numerous enzymes that are involved in mitochondrial energy metabolism (Wikipedia). Cardiolipin biosynthesis occurs mainly in the mitochondria, but there also exists an alternative synthesis route for CDP-diacylglycerol that takes place in the endoplasmic reticulum. This second route may supplement this pathway. All membrane-localized enzymes are coloured dark green in the image. First, dihydroxyacetone phosphate (or glycerone phosphate) from glycolysis is used by the cytosolic enzyme glycerol-3-phosphate dehydrogenase [NAD(+)] to synthesize sn-glycerol 3-phosphate. Second, the mitochondrial outer membrane enzyme glycerol-3-phosphate acyltransferase esterifies an acyl-group to the sn-1 position of sn-glycerol 3-phosphate to form 1-acyl-sn-glycerol 3-phosphate (lysophosphatidic acid or LPA). Third, the enzyme 1-acyl-sn-glycerol-3-phosphate acyltransferase converts LPA into phosphatidic acid (PA or 1,2-diacyl-sn-glycerol 3-phosphate) by esterifying an acyl-group to the sn-2 position of the glycerol backbone. PA is then transferred to the inner mitochondrial membrane to continue cardiolipin synthesis. Fourth, magnesium-dependent phosphatidate cytidylyltransferase catalyzes the conversion of PA into CDP-diacylglycerol. Fifth, CDP-diacylglycerol--glycerol-3-phosphate 3-phosphatidyltransferase synthesizes phosphatidylglycerophosphate (PGP). Sixth, phosphatidylglycerophosphatase and protein-tyrosine phosphatase dephosphorylates PGP to form phosphatidylglycerol (PG). Last, cardiolipin synthase catalyzes the synthesis of cardiolipin by transferring a phosphatidyl group from a second CDP-diacylglycerol to PG. It requires a divalent metal cation cofactor.

## References
PMID 3027100, PMID 3755721, PMID 3015943, PMID 1721057, PMID 16682971, PMID 16141072